143393.0 (lanl/friendlyNets): Peptidoglycan biosynthesis
Organism: [Eubacterium] sulci
6 reactions and 4 genes.
The model file names no subsystems; reactions are grouped by the subsystem or pathway that their identifiers have in BiGG, VMH, KEGG or MetaCyc, so a group may be only a fragment of its pathway.

- UDP-N-acetylmuramoyl-L-alanyl-gamma-D-glutamyl-L-lysine + ATP + Ala-Ala → ADP + Phosphate + H+ + UDPMurAc(oyl-L-Ala-D-gamma-Glu-L-Lys-D-Ala-D-Ala) in the cytosol. UDP-N-acetylmuramoyl-L-alanyl-D-glutamyl-L-lysine:alanyl-D-alanine (EC 6.3.2.10), encoded by MBF1130889.1.
- Undecaprenylphosphate + UDPMurAc(oyl-L-Ala-D-gamma-Glu-L-Lys-D-Ala-D-Ala) ⇌ MurAc(oyl-L-Ala-D-gamma-Glu-L-Lys-D-Ala-D-Ala)-diphospho- undecaprenol + UMP in the cytosol. UDPMurAc(oyl-L-Ala-D-gamma-Glu-L-Lys-D-Ala-D-Ala):undecaprenyl-phosphate phospho-N-acetylmuramoyl-pentapeptide-transferase (EC 2.7.8.13), encoded by MBF1130890.1.
- UDP-N-acetylmuramoyl-L-alanyl-D-glutamyl-6-carboxy-L-lysyl-D-alanyl- D-alanine + Undecaprenylphosphate ⇌ UMP + Undecaprenyl-diphospho-N-acetylmuramoyl-L-alanyl-D-glutamyl-meso-2-6-diaminopimeloyl-D-alanyl-D-alanine in the cytosol. UDP-N-acetylmuramoyl-L-alanyl-gamma-D-glutamyl-meso-2,6-diaminopimeloyl-D-alanyl-D-alanine:undecaprenyl-phosphate phospho-N-acetylmuramoyl-pentapeptide-transferase (EC 2.7.8.13), encoded by MBF1130890.1.
- UDP-N-acetylglucosamine + Undecaprenyl-diphospho-N-acetylmuramoyl-L-alanyl-D-glutamyl-meso-2-6-diaminopimeloyl-D-alanyl-D-alanine ⇌ UDP + Undecaprenyl-diphospho-N-acetylmuramoyl--N-acetylglucosamine-L-ala-D-glu-meso-2-6-diaminopimeloyl-D-ala-D-ala in the cytosol. UDP-N-acetyl-D-glucosamine:undecaprenyl-diphospho-N-acetylmuramoyl-L-alanyl-gamma-D-glutamyl-meso-2,6-diaminopimeloyl-D-alanyl-D-alanine 4-beta-N-acetylglucosaminlytransferase (EC 2.4.1.227), encoded by MBF1130893.1.
- UDP-N-acetylglucosamine + MurAc(oyl-L-Ala-D-gamma-Glu-L-Lys-D-Ala-D-Ala)-diphospho- undecaprenol ⇌ Undecaprenyl-diphospho-N-acetylmuramoyl-(N-acetylglucosamine)-L-alanyl-gamma-D-glutamyl-L-lysyl-D-alanyl-D-alanine + UDP in the cytosol. UDP-N-acetyl-D-glucosamine:N-acetyl-alpha-D-muramyl(oyl-L-Ala-gamma-D-Glu-L-Lys-D-Ala-D-Ala)-diphosphoundecaprenol 4-beta-N-acetylglucosaminlytransferase (EC 2.4.1.227), encoded by MBF1130893.1.
- H2O + Bactoprenyl diphosphate → Phosphate + 2 H+ + Undecaprenylphosphate in the cytosol. Undecaprenyl-diphosphate phosphohydrolase (EC 3.6.1.27), encoded by MBF1131104.1.